Heme synthesis in Streptococcus agalactiae CCUG 30636
Subsystem of AGORA2 Streptococcus agalactiae CCUG 30636, a genome-scale metabolic model of Streptococcus agalactiae CCUG 30636, version 2.01. It holds 7 reactions and 1 gene.

1. Ferrochelatase, Cytosol
   Fe2+ + Protoporphyrin → 2 H+ + Protoheme  (cytosol)

2. glutamate-1-semialdehyde aminotransferase, EC 5.4.3.8
   L-Glutamate 1-semialdehyde ⇌ 5-Amino-4-oxopentanoate  (cytosol)

3. Porphobilinogen Synthase, EC 4.2.1.24
   2 5-Amino-4-oxopentanoate → 2 H2O + H+ + Porphobilinogen  (cytosol)

4. Hydroxymethylbilane Synthase, EC 2.5.1.61, 4.3.1.8
   H2O + 4 Porphobilinogen → Hydroxymethylbilane + 4 Ammonium  (cytosol)

5. Uroporphyrinogen-Iii Synthase, EC 4.2.1.75
   Hydroxymethylbilane → H2O + Uroporphyrinogen III  (cytosol)

6. Uroporphyrinogen Decarboxylase (Uroporphyrinogen Iii), EC 4.1.1.37
   4 H+ + Uroporphyrinogen III → 4 CO2 + Coproporphyrinogen III  (cytosol)

7. Coproporphyrinogen Oxidase (O2 Required), EC 1.3.3.3
   Coproporphyrinogen III + 2 H+ + O2 → 2 CO2 + 2 H2O + Protoporphyrinogen IX  (cytosol)
   Genes: SAG0057_RS112935